One subsystem of AGORA2 Streptococcus pneumoniae GA18523, a genome-scale metabolic model of Streptococcus pneumoniae GA18523, version 2.01: 11 reactions and 8 genes.

reaction | equation | compartment | EC | gene rule | PMID
aspartate kinase, irreversible | L-aspartate + ATP => 4-Phospho-L-aspartate + ADP | cytosol | - | 760795.3.434.peg | -
aspartate-semialdehyde dehydrogenase | L-Aspartate 4-semialdehyde + NADP+ + phosphate <=> 4-Phospho-L-aspartate + H+ + NADPH | cytosol | 1.2.1.11 | 760795.3.1617_2.peg | -
homoserine dehydrogenase (NADH) | L-homoserine + NAD+ <=> L-Aspartate 4-semialdehyde + H+ + NADH | cytosol | 1.1.1.3 | 760795.3.2077.peg | -
homoserine dehydrogenase (NADPH) | L-homoserine + NADP+ <=> L-Aspartate 4-semialdehyde + H+ + NADPH | cytosol | 1.1.1.3 | 760795.3.2077.peg | -
homoserine kinase | ATP + L-homoserine => ADP + H+ + O-phosphonato-L-homoserine(2-) | cytosol | 2.7.1.39 | 760795.3.2076_6.peg | -
Threonine Synthase | H2O + O-phosphonato-L-homoserine(2-) => phosphate + L-threonine | cytosol | 4.2.3.1 | 760795.3.1541.peg | -
L-Threonine Deaminase | L-threonine => 2-Oxobutanoate + Ammonium | cytosol | 4.3.1.19 | 760795.3.472_1.peg | -
3-Phospho-D-glycerateNAD+ 2-oxidoreductase | 3-Phospho-D-glycerate + NAD+ <=> 3-phosphonatooxypyruvate(3-) + H+ + NADH | cytosol | 1.1.1.95 | - | -
Phosphoserine Transaminase | 3-phosphonatooxypyruvate(3-) + L-glutamate => 2-Oxoglutarate + O-Phospho-L-serine | cytosol | 2.6.1.52 | - | -
Phosphoserine Phosphatase (L-Serine) | H2O + O-Phospho-L-serine => phosphate + L-serine | cytosol | 3.1.3.3 | 760795.3.1907_4.peg | -
Glycine Hydroxymethyltransferase, Reversible | L-serine + 5,6,7,8-Tetrahydrofolate <=> Glycine + H2O + 5,10-Methylenetetrahydrofolate | cytosol | 2.1.2.1 | 760795.3.1626.peg | -

Genes: 760795.3.1617_2.peg, 760795.3.434.peg, 760795.3.1626.peg, 760795.3.2077.peg, 760795.3.2076_6.peg, 760795.3.1907_4.peg, 760795.3.472_1.peg, 760795.3.1541.peg

Subsystem: Glycine, serine, alanine, and threonine metabolism